Purine metabolism in an organism or community that the file does not name
Subsystem of iEhel (maureencarey/paradigm), a genome-scale metabolic model of an organism or community that the file does not name. It holds 7 reactions and 3 genes.
The model file names no subsystems; reactions are grouped by the subsystem or pathway that their identifiers have in BiGG, VMH, KEGG or MetaCyc, so a group may be only a fragment of its pathway.

1. Nucleoside diphosphate kinase  ATPIDP, EC 2.7.4.6
   ATP + IDP => ADP + ITP  (cytoplasm)
   Rhea 30348, 30349; KEGG R00722; MetaNetX MNXR101941

2. Guanylate cyclase, EC 4.6.1.1, 4.6.1.2
   GTP => 3',5'-Cyclic GMP + H+ + Diphosphate  (cytoplasm)
   Genes: KMI_090500 or KMI_110990
   Rhea 13668, 13667; KEGG R00434; MetaNetX MNXR100463

3. DGTP:pyruvate 2-O-phosphotransferase, cytosol, EC 2.7.1.40
   DGDP + H+ + Phosphoenolpyruvate => DGTP + Pyruvate  (cytoplasm)
   Genes: KMI_090650
   Rhea 30791, 30792; KEGG R01858; MetaNetX MNXR95613

4. ATP:dGDP phosphotransferase, mitochondria, EC 2.7.4.6
   ATP + DGDP + H+ => ADP + DGTP  (cytoplasm)
   Rhea 27691, 27692; KEGG R01857; MetaNetX MNXR96118

5. ATP:GDP phosphotransferase, mitochondria, EC 2.7.4.6
   ATP + GDP + H+ => ADP + GTP  (cytoplasm)
   Rhea 27688, 27687; KEGG R00330; MetaNetX MNXR96119

6. (S)(+)-allantoin amidohydrolase, EC 3.5.2.5
   Allantoin + H2O + H+ => Allantoate  (cytoplasm)
   Rhea 30822, 30820; MetaNetX MNXR95769

7. Allantoate amidinohydrolase, EC 3.5.3.4
   Allantoate + H2O + H+ => (-)-Ureidoglycolate + Urea CH4N2O  (cytoplasm)
   Rhea 11016, 11018; KEGG R02422; MetaNetX MNXR95767